One subsystem of NL_bin_6_pep (JianfengLiu1/Biohydrogen_GEMs_iMeta), a genome-scale metabolic model of an organism or community that the file does not name: 9 reactions and 5 genes.
The model file names no subsystems; reactions are grouped by the subsystem or pathway that their identifiers have in BiGG, VMH, KEGG or MetaCyc, so a group may be only a fragment of its pathway.

1. Acetyl-CoA C-acetyltransferase, EC 2.3.1.9
   2 Acetyl-CoA <-> Acetoacetyl-CoA + CoA  (cytosol)
   Genes: NL_bin_6_GM001190

2. Acetyl-CoA carboxylase, EC 6.4.1.2
   Acetyl-CoA + ATP + Bicarbonate -> ADP + H+ + Malonyl CoA + Phosphate  (cytosol)
   Genes: NL_bin_6_GM001389

3. Malonyl-CoA-ACP transacylase, EC 2.3.1.-, 2.3.1.0, 2.3.1.39, 2.3.1.85, 2.3.1.86
   Acyl carrier protein + Malonyl CoA <-> CoA + Malonyl-[acyl-carrier protein]  (cytosol)
   Genes: NL_bin_6_GM001544

4. Acetyl-CoA:oxalate CoA-transferase
   Acetyl-CoA + Oxalate <-> Acetate + Oxalyl-CoA  (cytosol)
   Genes: NL_bin_6_GM000350

5. 3-cis-2-trans-enoyl-CoA isomerase, EC 5.3.3.8
   Tetradecenoyl-CoA (n-C14:1CoA) <-> Trans-Tetradec-2-enoyl-CoA  (cytosol)

6. 3-cis-2-trans-enoyl-CoA isomerase, EC 5.3.3.8
   Hexadecenoyl-CoA (n-C16:1CoA) <-> Trans-Hexadec-2-enoyl-CoA  (cytosol)

7. Acetyl-CoA C-acyltransferase (butanoyl-CoA) (r), EC 2.3.1.16, 2.3.1.9
   Acetyl-CoA + Butanoyl-CoA <-> 3-Oxohexanoyl-CoA + CoA  (cytosol)

8. Acyl-CoA dehydrogenase (butanoyl-CoA), EC 1.3.3.6, 1.3.8.1, 1.3.8.7, 1.3.99.-, 1.3.99.3
   Butanoyl-CoA + FAD -> Crotonoyl-CoA + FADH2  (cytosol)

9. Acyl-CoA dehydrogenase (butanoyl-CoA)
   Crotonoyl-CoA + FADH2 -> Butanoyl-CoA + FAD  (cytosol)
   Genes: NL_bin_6_GM001262

Genes: NL_bin_6_GM001190, NL_bin_6_GM001389, NL_bin_6_GM001262, NL_bin_6_GM000350, NL_bin_6_GM001544

Subsystem: Membrane Lipid Metabolism